Urea cycle in Escherichia coli UTI89 UPEC
Subsystem of AGORA2 Escherichia coli UTI89 UPEC, a genome-scale metabolic model of Escherichia coli UTI89 UPEC, version 2.01. It holds 7 reactions and 10 genes.

1. N-acetylglutamate synthase, EC 2.3.1.1
   Acetyl-CoA + L-glutamate → N-acetyl-L-glutamate(2-) + CoA + H+  (cytosol)
   Genes: 364106.8.3194_1.peg

2. Acetylornithine deacetylase, reversible, EC 3.5.1.14, 3.5.1.16
   N(2)-acetyl-L-ornithine + H2O ⇌ Acetate + Ornithine  (cytosol)
   Genes: 364106.8.1984_10.peg or 364106.8.3004.peg or 364106.8.3782.peg

3. ornithine carbamoyltransferase, EC 2.1.3.3
   Carbamoyl phosphate + Ornithine ⇌ L-citrulline + H+ + phosphate  (cytosol)
   Genes: 364106.8.4730_21.peg or 364106.8.4735_21.peg

4. Ornithine Decarboxylase, EC 4.1.1.17
   H+ + Ornithine → CO2 + Putrescine  (cytosol)
   Genes: 364106.8.peg.3328 or 364106.8.peg.791

5. Spermidine Synthase, EC 2.5.1.16
   S-Adenosylmethioninamine + Putrescine → 5-Methylthioadenosine + H+ + Spermidine  (cytosol)
   Genes: 364106.8.peg.262

6. N-acetyl-g-glutamyl-phosphate reductase, EC 1.2.1.38
   2-acetamido-5-oxopentanoate + NADP+ + phosphate ⇌ N-acetyl-L-gamma-glutamyl phosphate(3-) + H+ + NADPH  (cytosol)
   Genes: 364106.8.4438.peg

7. L-Glutamate 5-Semialdehyde Dehydratase (Spontaneous)
   L-Glutamate 5-semialdehyde → 1-Pyrroline-5-carboxylate + H2O + H+  (cytosol)

Genes: 364106.8.3194_1.peg, 364106.8.1984_10.peg, 364106.8.3004.peg, 364106.8.3782.peg, 364106.8.4438.peg, 364106.8.4730_21.peg, 364106.8.4735_21.peg, 364106.8.peg.3328, 364106.8.peg.791, 364106.8.peg.262